Sulfur cycle - Prosthecochloris sp. GSB1
KEGG pathway pros01320
Organism: Prosthecochloris sp. GSB1 (Prokaryotes > Bacteria > Chlorobiota > Prosthecochloris)
The steps and any description are KEGG's general ones. This genome's genes are matched to them by orthology.
Class: Pathway map

Dissimilatory sulfate reduction, sulfate => H2S (module M00596, partly present)
(1) Sulfate => Adenylyl sulfate. ATP + Sulfate <=> Diphosphate + Adenylyl sulfate (R00529, EC 2.7.7.4). Catalysed by bifunctional enzyme CysN/CysC: CHL67_01885; sulfate adenylyltransferase subunit 2: CHL67_01880.
(2) Adenylyl sulfate => Sulfite. Reaction R08553. No gene is listed for this step.
(3) Sulfite => Protein-trisulfide. Protein-trisulfide + NAD+ + 3 H2O <=> Protein dithiol + Sulfite + NADH + H+ (R00861, EC 1.8.1.22). Catalysed by dissimilatory sulfite reductase alpha subunit: dsrA (CHL67_00155); dissimilatory sulfite reductase beta subunit: dsrB (CHL67_00160); dissimilatory sulfite reductase flavoprotein subunit: CHL67_00165.
(4) Protein-trisulfide => Hydrogen sulfide. Hydrogen sulfide + Protein dithiol + 2 p-Benzoquinone <=> Protein-trisulfide + 2 Hydroquinone (R13227, EC 1.8.5.10). Catalysed by [DsrC]-trisulfide reductase subunit M: CHL67_00195; [DsrC]-trisulfide reductase subunit K: CHL67_00200; [DsrC]-trisulfide reductase subunit J: CHL67_00205; [DsrC]-trisulfide reductase subunit O: CHL67_00210; [DsrC]-trisulfide reductase subunit P: CHL67_00215.

Further reactions
  Adenylyl sulfate => 3'-Phosphoadenylyl sulfate. ATP + Adenylyl sulfate <=> ADP + 3'-Phosphoadenylyl sulfate (R00509, EC 2.7.1.25). Catalysed by adenylylsulfate kinase: cysC (CHL67_01875); bifunctional enzyme CysN/CysC: CHL67_01885.
  Thiosulfate => Sulfate. Thiosulfate + 5 H2O + 8 Ferricytochrome c <=> 2 Sulfate + 8 Ferrocytochrome c + 10 H+ (R10151). Catalysed by sulfur-oxidizing protein SoxY: CHL67_00045; sulfur-oxidizing protein SoxZ: soxZ (CHL67_00050).
  Hydrogen sulfide => Sulfur. Hydrogen sulfide + 2 Ferricytochrome c <=> Sulfur + 2 Ferrocytochrome c + 2 H+ (R09499, EC 1.8.2.3). Catalysed by sulfide dehydrogenase [flavocytochrome c] flavoprotein chain: CHL67_00060; cytochrome subunit of sulfide dehydrogenase: CHL67_00055.
  Hydrogen sulfide => L-Cysteine. O-Acetyl-L-serine + Hydrogen sulfide <=> L-Cysteine + Acetate (R00897, EC 2.5.1.47). Catalysed by cysteine synthase: cysK (CHL67_10555).

Other genes on the map
  CHL67_05505: DoxX family protein [K16937; EC 1.8.5.2]

Modules complete in this genome
  Cysteine biosynthesis, serine => cysteine (M00021)
  Sulfide oxidation, sulfide => sulfur (M00985)
